Alanine, aspartate and glutamate metabolism in Sphingomonas hengshuiensis
Subsystem of KBase model GCF_000935025.1, a genome-scale metabolic model of Sphingomonas hengshuiensis. It holds 16 reactions and 26 genes.
The model file names no subsystems; reactions are grouped by the subsystem or pathway that their identifiers have in BiGG, VMH, KEGG or MetaCyc, so a group may be only a fragment of its pathway.

1. Succinate-semialdehyde:NADP+ oxidoreductase, EC 1.2.1.16, 1.2.1.79
   H2O + NADP + 4-Oxobutanoate => NADPH + Succinate + 2 H+  (cytosol)
   Genes: TS85_RS14135

2. L-Alanine:glyoxylate aminotransferase, EC 2.6.1.44
   L-Alanine + Glyoxalate <=> Pyruvate + Glycine  (cytosol)
   Genes: TS85_RS03610

3. L-Alanine:NAD+ oxidoreductase (deaminating), EC 1.4.1.1
   H2O + NAD + L-Alanine <=> NADH + NH3 + Pyruvate + H+  (cytosol)
   Genes: TS85_RS11635

4. (S)-1-pyrroline-5-carboxylate:NAD+ oxidoreductase, EC 1.5.1.12
   2 H2O + NAD + 1-Pyrroline-5-carboxylate <=> NADH + L-Glutamate + H+  (cytosol)
   Genes: TS85_RS16560

5. L-glutamine:D-fructose-6-phosphate isomerase (deaminating), EC 2.6.1.16
   L-Glutamine + D-fructose-6-phosphate <=> L-Glutamate + D-Glucosamine phosphate  (cytosol)
   Genes: TS85_RS13865

6. L-Glutamate:NAD+ oxidoreductase (deaminating), EC 1.4.1.2, 1.4.1.3, 1.4.1.4
   H2O + NAD + L-Glutamate <=> NADH + NH3 + 2-Oxoglutarate + H+  (cytosol)
   Genes: TS85_RS01285

7. L-Aspartate:2-oxoglutarate aminotransferase, EC 2.6.1.1
   2-Oxoglutarate + L-Aspartate <=> L-Glutamate + Oxaloacetate  (cytosol)
   Genes: TS85_RS07950 and TS85_RS22095 and TS85_RS04650 and TS85_RS07555 and TS85_RS19880 and TS85_RS10415

8. L-Glutamate:ammonia ligase (ADP-forming), EC 6.3.1.2
   ATP + NH3 + L-Glutamate => ADP + Phosphate + L-Glutamine + H+  (cytosol)
   Genes: TS85_RS03480

9. L-aspartate:L-glutamine amido-ligase (AMP-forming), EC 6.3.5.4
   H2O + ATP + L-Aspartate + L-Glutamine => PPi + AMP + L-Glutamate + 2 H+ + L-Asparagine  (cytosol)
   Genes: TS85_RS15130 and TS85_RS15185 and TS85_RS20600

10. L-Glutamate:NADP+ oxidoreductase (transaminating), EC 1.4.1.13
   NADP + 2 L-Glutamate <=> NADPH + 2-Oxoglutarate + L-Glutamine + H+  (cytosol)
   Genes: TS85_RS21060 and TS85_RS10360 and TS85_RS21045

11. L-Glutamine amidohydrolase, EC 3.5.1.2, 3.5.1.38, 6.3.5.4
   H2O + L-Glutamine => NH3 + L-Glutamate  (cytosol)
   Genes: TS85_RS07995

12. L-Asparagine amidohydrolase, EC 3.5.1.1, 3.5.1.38
   H2O + L-Asparagine => NH3 + L-Aspartate  (cytosol)
   Genes: TS85_RS12595

13. L-Aspartic acid:oxygen oxidoreductase (deaminating), EC 1.4.3.16, 1.4.3.2
   H2O + O2 + L-Aspartate => NH3 + H2O2 + Oxaloacetate  (cytosol)
   Genes: TS85_RS20285

14. L-Citrulline:L-aspartate ligase (AMP-forming), EC 6.3.4.5
   ATP + L-Aspartate + Citrulline <=> PPi + AMP + 2 H+ + L-Argininosuccinate  (cytosol)
   Genes: TS85_RS17660

15. 2-(Nomega-L-arginino)succinate arginine-lyase (fumarate-forming), EC 4.3.2.1
   L-Argininosuccinate <=> L-Arginine + Fumarate  (cytosol)
   Genes: TS85_RS23890 and TS85_RS19415

16. Succinate-semialdehyde:NAD+ oxidoreductase, EC 1.2.1.16, 1.2.1.24
   H2O + NAD + 4-Oxobutanoate => NADH + Succinate + 2 H+  (cytosol)
   Genes: TS85_RS16015